One subsystem of Blautia hydrogenotrophica DSM 10507 (danielriosgarza/hungerGamesModel), a genome-scale metabolic model of Blautia hydrogenotrophica DSM 10507: 3 reactions and 3 genes.

reaction | equation | compartment | EC | gene rule | PMID
3-deoxy-manno-octulosonate-8-phosphatase | H2O + 3-Deoxy-D-manno-octulosonate 8-phosphate → 3-Deoxy-D-manno-2-octulosonate + phosphate | cytoplasm | 3.1.3.45 | 476272.21.peg.2911 | -
3-deoxy-manno-octulosonate cytidylyltransferase | CTP + 3-Deoxy-D-manno-2-octulosonate → CMP-3-deoxy-D-manno-octulosonate + Diphosphate | cytoplasm | 2.7.7.38 | 476272.21.peg.2909 | -
dTDP-4-dehydrorhamnose reductase, reversible | dTDP-4-dehydro-6-deoxy-L-mannose(2-) + H+ + NADPH ⇌ dTDP-L-rhamnose + NADP+ | cytoplasm | - | 476272.21.peg.676 | -

Subsystem: Lipopolysaccharide biosynthesis